1263072.0 (lanl/friendlyNets): Carbon fixation in photosynthetic organisms
Organism: Dialister invisus CAG:218
3 reactions and 4 genes.
The model file names no subsystems; reactions are grouped by the subsystem or pathway that their identifiers have in BiGG, VMH, KEGG or MetaCyc, so a group may be only a fragment of its pathway.

reaction | equation | compartment | EC | gene rule | PMID
rxn01334_c0: Sedoheptulose 1,7-bisphosphate D-glyceraldehyde-3-phosphate-lyase | Sedoheptulose 1,7-bisphosphate <-> D-Erythrose4-phosphate + Glycerone-phosphate | cytosol | 4.1.2.-, 4.1.2.13 | CCZ54350.1 | -
rxn00785_c0: D-Fructose 6-phosphate:D-glyceraldehyde-3-phosphate glycolaldehyde transferase | D-fructose-6-phosphate + Glyceraldehyde3-phosphate <-> D-Xylulose5-phosphate + D-Erythrose4-phosphate | cytosol | 2.2.1.1 | CCZ54489.1 or CCZ54488.1 | -
rxn00018_c0: 3-phospho-D-glycerate carboxy-lyase (dimerizing; D-ribulose-1,5-bisphosphate-forming) | D-Ribulose 1,5-bisphosphate + H2O + CO2 <-> 2 H+ + 2 3-Phosphoglycerate | cytosol | 4.1.1.39 | CCZ54096.1 | -